The Consensus Genome-Scale Metabolic Model of Yeast (hongzhonglu/digital_cell_course): Pentose phosphate pathway
Organism: Saccharomyces cerevisiae S288C
16 reactions and 21 genes.

1. deoxyribokinase (r_0332), EC 2.7.1.15
   2-deoxy-D-ribose + ATP -> 2-deoxy-D-ribose 5-phosphate + ADP + H+  (cytoplasm)
   Genes: RBK1
   KEGG R02750; MetaNetX MNXR97781

2. phosphoglucomutase (r_0888), EC 5.4.2.2
   D-glucose 6-phosphate <-> D-glucose 1-phosphate  (cytoplasm)
   Genes: PGM2 or PGM1
   Evidence: PMID 18042468, 8119301
   KEGG R08639; MetaNetX MNXR102548

3. phosphopentomutase (r_0907), EC 5.4.2.2, 5.4.2.7
   alpha-D-ribose 1-phosphate(2-) <-> ribose-5-phosphate  (cytoplasm)
   Genes: PGM1 or PGM2 or PRM15
   MetaNetX MNXR103115

4. phosphoribosylpyrophosphate synthetase (r_0916), EC 2.7.6.1
   ATP + ribose-5-phosphate -> AMP + H+ + PRPP  (cytoplasm)
   Genes: (PRS1 and PRS2) or (PRS1 and PRS3) or (PRS1 and PRS4) or (PRS2 and PRS5) or (PRS4 and PRS5)
   Evidence: PMID 10212224
   MetaNetX MNXR103215

5. ribose-5-phosphate isomerase (r_0982), EC 5.3.1.6
   D-ribulose 5-phosphate <-> ribose-5-phosphate  (cytoplasm)
   Genes: RKI1
   Evidence: PMID 9763699
   MetaNetX MNXR104084

6. transketolase 1 (r_1049), EC 2.2.1.1
   D-xylulose 5-phosphate + ribose-5-phosphate <-> glyceraldehyde 3-phosphate + sedoheptulose 7-phosphate  (cytoplasm)
   Genes: TKL2 or TKL1
   Evidence: PMID 8268320
   MetaNetX MNXR104868

7. transaldolase (r_1048), EC 2.2.1.2
   glyceraldehyde 3-phosphate + sedoheptulose 7-phosphate <-> D-erythrose 4-phosphate + D-fructose 6-phosphate  (cytoplasm)
   Genes: NQM1 or TAL1
   Evidence: PMID 8300619
   MetaNetX MNXR124173

8. transketolase 2 (r_1050), EC 2.2.1.1
   D-erythrose 4-phosphate + D-xylulose 5-phosphate <-> D-fructose 6-phosphate + glyceraldehyde 3-phosphate  (cytoplasm)
   Genes: TKL2 or TKL1
   MetaNetX MNXR124172

9. ribokinase (r_0969), EC 2.7.1.15
   ATP + D-ribose -> ADP + H+ + ribose-5-phosphate  (cytoplasm)
   Genes: RBK1
   Evidence: PMID 1964349
   KEGG R01051; MetaNetX MNXR103431
   Note: KEGG ID curated (PR #220)

10. D-Gluconate:NADP+ 5-oxidoreductase (r_4384), EC 1.1.1.-, 1.1.1.69
   H+ + NADPH + 5-dehydro-D-gluconate -> NADP(+) + D-gluconate  (cytoplasm)
   KEGG R01740; MetaNetX MNXR95065
   Note: added after the Biolog update (PR #149); rhea:23936;5-dehydro-D-gluconate_C Source

11. glucose 6-phosphate dehydrogenase (r_0466), EC 1.1.1.49
   D-glucose 6-phosphate + NADP(+) -> 6-O-phosphono-D-glucono-1,5-lactone + H+ + NADPH  (cytoplasm)
   Genes: ZWF1
   Evidence: PMID 2269430
   KEGG R00835; MetaNetX MNXR99907

12. 6-phosphogluconolactonase (r_0091), EC 3.1.1.31
   6-O-phosphono-D-glucono-1,5-lactone + H2O -> 6-phospho-D-gluconate + H+  (cytoplasm)
   Genes: SOL4 or SOL3
   Evidence: PMID 14454532
   KEGG R02035; MetaNetX MNXR102539

13. phosphogluconate dehydrogenase (r_0889), EC 1.1.1.44
   6-phospho-D-gluconate + NADP(+) -> CO2 + D-ribulose 5-phosphate + NADPH  (cytoplasm)
   Genes: GND2 or GND1
   Evidence: PMID 24626
   KEGG R01528; MetaNetX MNXR100389

14. ribulose 5-phosphate 3-epimerase (r_0984), EC 5.1.3.1
   D-ribulose 5-phosphate <-> D-xylulose 5-phosphate  (cytoplasm)
   Genes: RPE1
   Evidence: PMID 9032985
   KEGG R01529; MetaNetX MNXR104083

15. ATP:D-Gluconate 6-phosphotransferase (r_4232), EC 2.7.1.12
   ATP + D-gluconate <-> 6-phospho-D-gluconate + ADP + H+  (cytoplasm)
   Genes: YDR248C
   KEGG R01737; MetaNetX MNXR100390
   Note: added after new annotation (PR #142)

16. 6-phosphogluconate phosphatase (r_4567), EC 3.1.3.-, 3.1.3.2, 3.1.3.29
   6-phospho-D-gluconate + H2O -> phosphate + D-gluconate  (cytoplasm)
   MetaNetX MNXR123213
   Note: metabolites observed in metabolomics data (PR #156) | model.S(610,3928) curated (PR #222)